A KEGG organism pathway
Organism: Agarivorans sp. B2Z047 (Prokaryotes > Bacteria > other Gammaproteobacteria > Agarivorans)
Projected from a reference pathway through KEGG orthologs, so not all of it need apply to this organism.

Genes:
- rpoB (LQZ07_03845): DNA-directed RNA polymerase subunit beta [K03043; EC 2.7.7.6]
- rpoC (LQZ07_03850): DNA-directed RNA polymerase subunit beta' [K03046; EC 2.7.7.6]
- rpoA (LQZ07_23130): DNA-directed RNA polymerase subunit alpha [K03040; EC 2.7.7.6]
- rpoZ (LQZ07_24165): DNA-directed RNA polymerase subunit omega [K03060; EC 2.7.7.6]

This pathway is RNA polymerase - Agarivorans sp. B2Z047.
KEGG pathway agq03020
Class: Genetic Information Processing > Transcription
